# Cardiolipin Biosynthesis CL(10:0/10:0/i-13:0/25:0) (PW177401)

Organism: Homo sapiens
Category: Metabolic

## Description
Cardiolipin (CL) is an important component of the inner mitochondrial membrane where it constitutes about 20% of the total lipid composition. It is essential for the optimal function of numerous enzymes that are involved in mitochondrial energy metabolism (Wikipedia). Cardiolipin biosynthesis occurs mainly in the mitochondria, but there also exists an alternative synthesis route for CDP-diacylglycerol that takes place in the endoplasmic reticulum. This second route may supplement this pathway. All membrane-localized enzymes are coloured dark green in the image. First, dihydroxyacetone phosphate (or glycerone phosphate) from glycolysis is used by the cytosolic enzyme glycerol-3-phosphate dehydrogenase [NAD(+)] to synthesize sn-glycerol 3-phosphate. Second, the mitochondrial outer membrane enzyme glycerol-3-phosphate acyltransferase esterifies an acyl-group to the sn-1 position of sn-glycerol 3-phosphate to form 1-acyl-sn-glycerol 3-phosphate (lysophosphatidic acid or LPA). Third, the enzyme 1-acyl-sn-glycerol-3-phosphate acyltransferase converts LPA into phosphatidic acid (PA or 1,2-diacyl-sn-glycerol 3-phosphate) by esterifying an acyl-group to the sn-2 position of the glycerol backbone. PA is then transferred to the inner mitochondrial membrane to continue cardiolipin synthesis. Fourth, magnesium-dependent phosphatidate cytidylyltransferase catalyzes the conversion of PA into CDP-diacylglycerol. Fifth, CDP-diacylglycerol--glycerol-3-phosphate 3-phosphatidyltransferase synthesizes phosphatidylglycerophosphate (PGP). Sixth, phosphatidylglycerophosphatase and protein-tyrosine phosphatase dephosphorylates PGP to form phosphatidylglycerol (PG). Last, cardiolipin synthase catalyzes the synthesis of cardiolipin by transferring a phosphatidyl group from a second CDP-diacylglycerol to PG. It requires a divalent metal cation cofactor.

## Reactions among these elements
1. Dihydroxyacetone phosphate + NADH => Glycerol 3-phosphate + NAD; enzyme: Glycerol-3-phosphate dehydrogenase [NAD(+)], cytoplasmic (GPD1)
2. Decanoyl-CoA + Glycerol 3-phosphate => Coenzyme A + LysoPA(10:0/0:0); enzyme: Glycerol-3-phosphate acyltransferase (GPAM), glycerol-3-phosphate acyltransferase
3. LysoPA(10:0/0:0) + Decanoyl-CoA => Coenzyme A + PA(10:0/10:0); enzyme: 1-Acyl-sn-glycerol-3-phosphate acyltransferase epsilon

## Proteins
Glycerol-3-phosphate dehydrogenase [NAD(+)], cytoplasmic (GPD1, P21695); 1-Acyl-sn-glycerol-3-phosphate acyltransferase epsilon (AGPAT5, Q9NUQ2); Phosphatidate cytidylyltransferase 2 (CDS2, O95674); CDP-diacylglycerol--glycerol-3-phosphate 3-phosphatidyltransferase, mitochondrial (PGS1, Q32NB8); Phosphatidylglycerophosphatase and protein-tyrosine phosphatase 1 (PTPMT1, Q8WUK0); Cardiolipin synthase (CRLS1, Q9UJA2); Glycerol-3-phosphate acyltransferase

## Genes in the diagram
GPAM

## Metabolites
CDP-DG(10:0/10:0); Coenzyme A; Cytidine monophosphate; Cytidine triphosphate; Decanoyl-CoA; Dihydroxyacetone phosphate; Glycerol 3-phosphate; Hydrogen Ion; LysoPA(10:0/0:0); NAD; NADH; PA(10:0/10:0); PG(16:0/16:0); PGP(10:0/10:0); Phosphate; Pyrophosphate; Water

## References
PMID 16678169, PMID 21173190, PMID 22409430, PMID 16460752